One subsystem of Gut microbiome atlas model msp_0368c, a genome-scale metabolic model of Aeromonas veronii (metagenomic species pangenome msp_0368c): 13 reactions.
The model file names no subsystems; reactions are grouped by the subsystem or pathway that their identifiers have in BiGG, VMH, KEGG or MetaCyc, so a group may be only a fragment of its pathway.

- H2O + Glycerophosphocholine => Glycerol-3-phosphate + Choline in the cytosol. sn-Glycero-3-phosphocholine glycerophosphohydrolase (EC 3.1.4.2, 3.1.4.46), no gene assigned.
- FAD + Glycerol-3-phosphate <=> Glycerone-phosphate + FADH2 in the cytosol. sn-Glycerol-3-phosphate:(acceptor) 2-oxidoreductase (EC 1.1.99.5), no gene assigned.
- NADH + H+ + Glycerone-phosphate => NAD + Glycerol-3-phosphate in the cytosol. sn-Glycerol-3-phosphate:NAD+ 2-oxidoreductase (EC 1.1.1.8, 1.1.1.94, 1.1.1.261), no gene assigned.
- Glycerol-3-phosphate + CDP-diacylglycerol => CMP + Phosphatidylglycerophosphate in the cytosol. CDPdiacylglycerol:sn-glycerol-3-phosphate 3-phosphatidyltransferase (EC 2.7.8.5), no gene assigned.
- H2O + Phosphatidylglycerophosphate => Phosphate + H+ + Phosphatidylglycerol in the cytosol. Phosphatidylglycerophosphate phosphohydrolase (EC 3.1.3.27), no gene assigned.
- H2O + Phosphatidylglycerol => Glycerol-3-phosphate + 1,2-Diacyl-sn-glycerol in the cytosol. Phosphatidylglycerol cholinephosphohydrolase (EC 3.1.4.3), no gene assigned.
- 2 Phosphatidylglycerol <=> Glycerol + Cardiolipin in the cytosol. cardiolipin synthase (EC 2.7.8.-), no gene assigned.
- H2O + Glycerophosphoethanolamine => Glycerol-3-phosphate + Aminoethanol in the cytosol. sn-Glycero-3-phosphoethanolamine glycerophosphohydrolase (EC 3.1.4.2, 3.1.4.46), no gene assigned.
- Aminoethanol => NH3 + Acetaldehyde in the cytosol. Ethanolamine ammonia-lyase (EC 4.3.1.7), no gene assigned.
- H2O + Lecithin => Phosphocholine + 1,2-Diacyl-sn-glycerol in the cytosol. Phosphatidylcholine cholinephosphohydrolase (EC 3.1.4.3), no gene assigned.
- CTP + 1,2-diacyl-sn-glycerol 3-phosphate <=> PPi + CDP-diacylglycerol in the cytosol. CTP:phosphatidate cytidyltransferase (EC 2.7.7.41), no gene assigned.
- H+ + ps_BS => CO2 + Phosphatidylethanolamine in the cytosol. Phsophatidyl-L-serine carboxy-lyase (EC 4.1.1.65), no gene assigned.
- H2O + H+ + Phosphatidylethanolamine => Phosphoethanolamine + 1,2-Diacyl-sn-glycerol in the cytosol. Phosphatidylethanolamine cholinephosphohydrolase (EC 3.1.4.3), no gene assigned.

Subsystem: Glycerophospholipid metabolism